Cardiolipin Biosynthesis CL(a-13:0/i-19:0/i-22:0/i-19:0) (SMP0047813, PW048719)

Organism: Homo sapiens
Category: Disease

Steps:
1. NADH + Dihydroxyacetone phosphate + Hydrogen Ion => NAD + Glycerol 3-phosphate; catalyst: Glycerol-3-phosphate dehydrogenase [NAD(+)], cytoplasmic (GPD1)
2. Anteisotridecanoyl-CoA + Glycerol 3-phosphate => Coenzyme A + LPA(a-13:0/0:0); catalyst: Glycerol-3-phosphate acyltransferase 1, mitochondrial (GPAM)
3. LPA(a-13:0/0:0) + Isononadecanoyl-CoA => Coenzyme A + PA(a-13:0/i-19:0); catalyst: 1-acyl-sn-glycerol-3-phosphate acyltransferase epsilon (AGPAT5)
4. Cytidine triphosphate + PA(a-13:0/i-19:0) => CDP-DG(a-13:0/i-19:0) + Pyrophosphate; catalyst: Phosphatidate cytidylyltransferase 2 (CDS2); EC 2.7.7.41
5. CDP-DG(a-13:0/i-19:0) + Glycerol 3-phosphate => Cytidine monophosphate + PGP(a-13:0/i-19:0); catalyst: CDP-diacylglycerol--glycerol-3-phosphate 3-phosphatidyltransferase, mitochondrial (PGS1); EC 2.7.8.5
6. Water + PGP(a-13:0/i-19:0) => PG(a-13:0/i-19:0) + Phosphate; catalyst: Phosphatidylglycerophosphatase and protein-tyrosine phosphatase 1 (PTPMT1)
7. PG(a-13:0/i-19:0) + CDP-DG(i-22:0/i-19:0) => Cytidine monophosphate + CL(a-13:0/i-19:0/i-22:0/i-19:0); catalyst: Cardiolipin synthase (CRLS1)

Linked pathways:
Glycolysis via Dihydroxyacetone phosphate

Proteins:
Phosphatidate cytidylyltransferase 2 (CDS2, O95674); Cardiolipin synthase (CRLS1, Q9UJA2); CDP-diacylglycerol--glycerol-3-phosphate 3-phosphatidyltransferase, mitochondrial (PGS1, Q32NB8); Glycerol-3-phosphate acyltransferase 1, mitochondrial (GPAM, Q9HCL2); Glycerol-3-phosphate dehydrogenase [NAD(+)], cytoplasmic (GPD1, P21695); Phosphatidylglycerophosphatase and protein-tyrosine phosphatase 1 (PTPMT1, Q8WUK0); 1-acyl-sn-glycerol-3-phosphate acyltransferase epsilon (AGPAT5, Q9NUQ2)

Metabolites:
Anteisotridecanoyl-CoA; CDP-DG(a-13:0/i-19:0); CDP-DG(i-22:0/i-19:0); CL(a-13:0/i-19:0/i-22:0/i-19:0); Coenzyme A; Cytidine monophosphate; Cytidine triphosphate; Dihydroxyacetone phosphate; Glycerol 3-phosphate; Hydrogen Ion; Isononadecanoyl-CoA; LPA(a-13:0/0:0); NAD; NADH; PA(a-13:0/i-19:0); PG(a-13:0/i-19:0); PGP(a-13:0/i-19:0); Phosphate; Pyrophosphate; Water

Description:
Cardiolipin (CL) is an important component of the inner mitochondrial membrane where it constitutes about 20% of the total lipid composition. It is essential for the optimal function of numerous enzymes that are involved in mitochondrial energy metabolism. (Wikipedia) Cardiolipin biosynthesis occurs mainly in the mitochondria, but there also exists an alternative synthesis route for CDP-diacylglycerol that takes place in the endoplasmic reticulum. This second route may supplement this pathway. All membrane-localized enzymes are coloured dark green in the image. First, dihydroxyacetone phosphate (or glycerone phosphate) from glycolysis is used by the cytosolic enzyme glycerol-3-phosphate dehydrogenase [NAD(+)] to synthesize sn-glycerol 3-phosphate. Second, the mitochondrial outer membrane enzyme glycerol-3-phosphate acyltransferase esterifies an acyl-group to the sn-1 position of sn-glycerol 3-phosphate to form 1-acyl-sn-glycerol 3-phosphate (lysophosphatidic acid or LPA). Third, the enzyme 1-acyl-sn-glycerol-3-phosphate acyltransferase converts LPA into phosphatidic acid (PA or 1,2-diacyl-sn-glycerol 3-phosphate) by esterifying an acyl-group to the sn-2 position of the glycerol backbone. PA is then transferred to the inner mitochondrial membrane to continue cardiolipin synthesis. Fourth, magnesium-dependent phosphatidate cytidylyltransferase catalyzes the conversion of PA into CDP-diacylglycerol. Fifth, CDP-diacylglycerol--glycerol-3-phosphate 3-phosphatidyltransferase synthesizes phosphatidylglycerophosphate (PGP). Sixth, phosphatidylglycerophosphatase and protein-tyrosine phosphatase dephosphorylates PGP to form phosphatidylglycerol (PG). Last, cardiolipin synthase catalyzes the synthesis of cardiolipin by transferring a phosphatidyl group from a second CDP-diacylglycerol to PG. It requires a divalent metal cation cofactor. Newly synthesized cardiolipins undergo remodeling, a process carried out by the enzyme tafazzin. A mutated tafazzin gene disrupts this post-synthetic remodeling and causes Barth syndrome (BTHS), an X-linked human disease (PMID: 16973164). BTHS patients seem to lack acyl specificity and consequently, many potential cardiolipin species can exist (PMID: 16226238).

References:
PMID 16678169, PMID 21173190, PMID 22409430, PMID 18238778, PMID 16460752, PMID 24549054, PMID 7772607, PMID 14702039, PMID 17974005